# Ribosome biogenesis in eukaryotes - Sorangium cellulosum So ce56
KEGG pathway scl03008
Organism: Sorangium cellulosum So ce56 (Prokaryotes > Bacteria > Myxococcota > Sorangium)
Projected from a reference pathway through KEGG orthologs, so not all of it need apply to this organism.
Class: Genetic Information Processing > Translation

## Genes
rnc (sce1699): ribonuclease III [K03685; EC 3.1.26.3]
sce7653: oligoribonuclease [K13288; EC 3.1.-.-]
unnamed protein product (sce8977): Family membership [K07178; EC 2.7.11.1]
